Lysine biosynthesis in Lactobacillus sp. UMNPBX15
Subsystem of Lactobacillus sp. UMNPBX15 (Tjmoutinho/Lactobacillus), a genome-scale metabolic model of Lactobacillus sp. UMNPBX15. It holds 7 reactions and 4 genes.
The model file names no subsystems; reactions are grouped by the subsystem or pathway that their identifiers have in BiGG, VMH, KEGG or MetaCyc, so a group may be only a fragment of its pathway.

1. N6-Acetyl-LL-2,6-diaminoheptanedioate amidohydrolase (rxn01972_c), EC 3.5.1.47
   H2O + N-acetyl-LL-2,6-diaminopimelate <=> Acetate + LL-2,6-Diaminopimelate  (cytosol)
   Genes: 2042032_._3_._peg_._365

2. LL-2,6-Diaminoheptanedioate 2-epimerase (rxn01974_c), EC 5.1.1.7
   LL-2,6-Diaminopimelate <=> meso-2,6-Diaminopimelate  (cytosol)
   Genes: 2042032_._3_._peg_._1768

3. meso-2,6-diaminoheptanedioate carboxy-lyase (L-lysine-forming) (rxn00313_c), EC 4.1.1.20
   H+ + meso-2,6-Diaminopimelate => CO2 + L-Lysine  (cytosol)
   Genes: 2042032_._3_._peg_._367

4. UDP-N-acetylmuramoyl-L-alanyl-D-glutamate:(L)-meso-2,6-diaminoheptanedioate gamma-ligase (ADP-forming) (rxn02011_c), EC 6.3.2.13
   ATP + meso-2,6-Diaminopimelate + UDP-N-acetylmuramoyl-L-alanyl-D-glutamate => ADP + Phosphate + H+ + UDP-N-acetylmuramoyl-L-alanyl-D-gamma-glutamyl-meso-2-6-diaminopimelate  (cytosol)

5. UDP-N-acetylmuramoyl-L-alanyl-D-glutamyl-meso-2,6-diaminoheptanedioate:D-alanyl-D-alanine ligase(ADP-forming) (rxn03164_c), EC 6.3.2.10, 6.3.2.15
   ATP + Ala-Ala + UDP-N-acetylmuramoyl-L-alanyl-D-gamma-glutamyl-meso-2-6-diaminopimelate => ADP + Phosphate + H+ + UDP-N-acetylmuramoyl-L-alanyl-D-glutamyl-6-carboxy-L-lysyl-D-alanyl- D-alanine  (cytosol)

6. rxn03012 (rxn03012_c), EC 3.5.99.-
   L-2-Amino-6-oxopimelate => H2O + H+ + tetrahydrodipicolinate  (cytosol)

7. Acetyl-CoA:L-2,3,4,5-tetrahydrodipicolinate N2-acetyltransferase (rxn03030_c), EC 2.3.1.89
   H2O + Acetyl-CoA + tetrahydrodipicolinate <=> CoA + L-2-Acetamido-6-oxopimelate  (cytosol)
   Genes: 2042032_._3_._peg_._366

Genes: 2042032_._3_._peg_._366, 2042032_._3_._peg_._1768, 2042032_._3_._peg_._365, 2042032_._3_._peg_._367